MetaCyc:L-valine biosynthesis in an organism or community that the file does not name
Subsystem of Model Exported from COBRA Toolbox (emilpaulitz/PCM), a genome-scale metabolic model of an organism or community that the file does not name. It holds 7 reactions and 8 genes.

reaction | equation | compartment | EC | gene rule | PMID
L-Valine:2-oxoglutarate aminotransferase | alpha-Ketoglutarate, 2-Oxoglutarate + L-Valine <-> Glutamate + 3-Methyl-2-oxobutanoate | chloroplast | 2.6.1.42 | LOC120073149 or LOC120075071 | -
2,3-Dihydroxy-3-methylbutanoate hydro-lyase | (R)-2,3-dihydroxy-3-methylbutanoate <-> H2O, water + 3-Methyl-2-oxobutanoate | chloroplast | 4.2.1.9 | LOC120091073 or lcl_NC_052349.1_prot_XP_038904820.1_54 | -
(R)-2,3-Dihydroxy-3-methylbutanoate hydro-lyase | (R)-2,3-dihydroxy-3-methylbutanoate <-> H2O, water + 3-Methyl-2-oxobutanoate | chloroplast | 4.2.1.9 | LOC120091073 or lcl_NC_052349.1_prot_XP_038904820.1_54 | -
pyruvate:pyruvate acetaldehydetransferase (decarboxylating); | 2 Pyruvate + H+, proton -> CO2, carbon dioxide + 2-Acetolactate | chloroplast | 2.2.1.6 | LOC120071016 or lcl_NC_052350.1_prot_XP_038878927.1_519 | -
2,3-Dihydroxy-3-methylbutanoate:NADP+ oxidoreductase (isomerizing) | Nicotinamide adenine dinucleotide phosphate - reduced + H+, proton + 2-Acetolactate <-> Nicotinamide adenine dinucleotide phosphate + (R)-2,3-dihydroxy-3-methylbutanoate | chloroplast | 1.1.1.86 | LOC120078013 or lcl_NC_052353.1_prot_XP_038888114.1_2120 | -
(R)-2,3-dihydroxy-3-methylbutanoate:NADP+ oxidoreductase (isomerizing) | Nicotinamide adenine dinucleotide phosphate + (R)-2,3-dihydroxy-3-methylbutanoate <-> Nicotinamide adenine dinucleotide phosphate - reduced + H+, proton + 2-Acetolactate | chloroplast | 1.1.1.86 | LOC120078013 or lcl_NC_052353.1_prot_XP_038888114.1_2120 | -
pyruvate:pyruvate acetaldehydetransferase (decarboxylating); | 2 Pyruvate + H+, proton -> CO2, carbon dioxide + 2-Acetolactate | chloroplast | 2.2.1.6 | LOC120071016 or lcl_NC_052350.1_prot_XP_038878927.1_519 | -